Generated by homology with MetaCyc database (JunGeng/Microbiota-D3): sucrose degradation II (sucrose synthase)
Organism: Megasphaera elsdenii
4 reactions and 5 genes.

- alpha-D-glucopyranose 1-phosphate + H+ + UTP <-> UDP-alpha-D-glucose + diphosphate in the system. UTP-glucose-1-phosphate uridylyltransferase;UTP--glucose-1-phosphate uridylyltransferase;UDP-glucose pyrophosphorylase;UTPmdashglucose-1-phosphate uridylyltransferase;UTP:glucose-1-phosphate uridylyltransferase;UDP-galactose/glucose pyrophosphorylase;UDP-D-glucose pyrophosphorylase (EC 2.7.7.64, 2.7.7.9), encoded by WP_054336450.1 or WP_054336953.1. PMID 16829585.
- ATP + beta-D-fructofuranose -> ADP + beta-D-fructofuranose 6-phosphate + H+ in the system. fructokinase;ATP:D-fructose 6-phosphotransferase;manno(fructo)kinase (EC 2.7.1.4), encoded by WP_054336004.1.
- D-glucose-6-phosphate <-> beta-D-fructofuranose 6-phosphate in the system. phosphohexose isomerase;phosphoglucose isomerase;glucose-6-phosphate isomerase;Glucose-6-phosphate isomerase;glucose 6-phosphate isomerase (EC 5.3.1.9), encoded by WP_054335892.1.
- alpha-D-glucopyranose 1-phosphate <-> D-glucose-6-phosphate in the system. phosphoglucomutase;alpha-phosphoglucomutase (EC 5.4.2.2), encoded by WP_022497980.1.

Genes: WP_054336450.1, WP_054336953.1, WP_054336004.1, WP_022497980.1, WP_054335892.1